C4 photosynthetic carbon assimilation cycle, PEPCK type in Eucalyptus grandis
Subsystem of Eucalyptus_grandis_SEED_model (dengxiao01/model_contorl), a genome-scale metabolic model of Eucalyptus grandis. It holds 3 reactions.
The model file names no subsystems; reactions are grouped by the subsystem or pathway that their identifiers have in BiGG, VMH, KEGG or MetaCyc, so a group may be only a fragment of its pathway.

- Phosphoenolpyruvate [stroma_0] <-> Phosphoenolpyruvate [cytosol_0]. transport of PEP d0, encoded by unknown gene.
- Phosphoenolpyruvate [mitochondria_0] <-> Phosphoenolpyruvate [cytosol_0]. transport of PEP m0, encoded by unknown gene.
- Phosphoenolpyruvate [peroxisome_0] <-> Phosphoenolpyruvate [cytosol_0]. transport of PEP x0, encoded by unknown gene.